Sulfur metabolism in Homo sapiens
Subsystem of blankName (saracardoso/Metabolic_Models), a genome-scale metabolic model of Homo sapiens. It holds 8 reactions and 7 genes.

- 3-sulfinoalanine + AKG + H+ → 3-sulfinylpyruvic acid + glutamate in the cytosol. MAR03861 (EC 2.6.1.1), encoded by GOT1.
- 3-sulfinylpyruvic acid + H2O → H+ + pyruvate + sulfite in the cytosol. MAR03851, no gene assigned.
- 3-sulfinylpyruvic acid + H2O → H+ + pyruvate + sulfite in the mitochondria. MAR03866, no gene assigned. Closed in the default model.
- SAM + THF → 5-methyl-THF + SAH in the cytosol. MAR03915 (EC 2.1.1.8), encoded by HNMT. Closed in the default model.
- H2O + PAP → AMP + Pi in the cytosol. MAR04084 (EC 3.1.3.7), encoded by BPNT2 or BPNT1. PMID 10224133.
- H2O + PAPS → adenylyl sulfate + Pi in the cytosol. MAR04187 (EC 3.1.3.7), encoded by BPNT2 or BPNT1. PMID 10224133. Closed in the default model.
- dimethylglycine + H+ + SAH → SAM + sarcosine in the cytosol. MAR04701 (EC 1.5.8.4), encoded by SARDH or DMGDH. Closed in the default model.
- H2O + H2S2O3 → 2 H+ + H2S + sulfate in the cytosol. MAR04840 (EC 1.1.1.50), encoded by AKR1C4. Closed in the default model.